MetaCyc:2-carboxy-1,4-naphthoquinol biosynthesis in an organism or community that the file does not name
Subsystem of Model Exported from COBRA Toolbox (emilpaulitz/PCM), a genome-scale metabolic model of an organism or community that the file does not name. It holds 11 reactions and 4 genes.

- 2 H+, proton + Chorismate + 2.85024 prot_Q9M9V6 => Isochorismate in the chloroplast. chorismate hydroxymutase (EC 5.4.4.2), encoded by At1g18870.
- Isochorismate + 9.62747 prot_Q9M9V6 => 2 H+, proton + Chorismate in the chloroplast. chorismate hydroxymutase (reversible) (EC 5.4.4.2), encoded by At1g18870.
- 2 H+, proton + Chorismate + 2.85887 prot_Q9S7H8 => Isochorismate in the chloroplast. chorismate hydroxymutase (EC 5.4.4.2), encoded by At1g74710.
- Isochorismate + 9.65664 prot_Q9S7H8 => 2 H+, proton + Chorismate in the chloroplast. chorismate hydroxymutase (reversible) (EC 5.4.4.2), encoded by At1g74710.
- Adenosine 5-triphosphate + 3 H+, proton + 2-Succinylbenzoate + CoA + 6.56457 prot_Q8VYJ1 => Adenosine 5-monophosphate + Diphosphate, Pyrophosphate + 2-Succinylbenzoyl-CoA in the chloroplast. O-succinylbenzoate:CoA ligase (AMP-forming) (EC 6.2.1.26), encoded by At1g30520. Imported from aragem model, gpr from Uniprot
- 2-Succinylbenzoyl-CoA + 0.44695 prot_standard => H2O, water + 1,4-Dihydroxy-2-naphthoyl-CoA in the chloroplast. 4-(2-carboxyphenyl)-4-oxobutanoyl-CoA dehydratase (cyclizing) (EC 4.1.3.36), no gene assigned. Evidence and GPR from Uniprot or BRENDA
- H2O, water + 1,4-Dihydroxy-2-naphthoyl-CoA + 0.44695 prot_standard => 4 H+, proton + 1,4-Dihydroxy-2-naphthoate + CoA in the chloroplast. 1,4-dihydroxy-2-naphthoyl-CoA hydrolase (EC 3.1.2.28), no gene assigned.
- 4 H+, proton + 1,4-Dihydroxy-2-naphthoate + CoA + 0.44695 prot_standard => H2O, water + 1,4-Dihydroxy-2-naphthoyl-CoA in the chloroplast. 1,4-dihydroxy-2-naphthoyl-CoA hydrolase (reversible) (EC 3.1.2.28), no gene assigned.
- alpha-Ketoglutarate, 2-Oxoglutarate + 2 H+, proton + Isochorismate + 1056.57 prot_Q15KI9 => 2-Succinyl-5-enolpyruvyl-6-hydroxy-3-cyclohexene-1-carboxylate + CO2, carbon dioxide in the chloroplast. 2-succinyl-5-enolpyruvyl-6-hydroxy-3-cyclohexene-1-carboxylate synthase (EC 2.2.1.9), encoded by At1g68890/At1g68900. Imported from aragem model, gpr from Uniprot
- 2-Succinyl-5-enolpyruvyl-6-hydroxy-3-cyclohexene-1-carboxylate + 0.316337 prot_Q15KI9 => Pyruvate + H+, proton + (1R,6R)-6-Hydroxy-2-succinylcyclohexa-2,4-diene-1-carboxylate in the chloroplast. 2-succinyl-6-hydroxy-2,4-cyclohexadiene-1-carboxylate synthase (EC 4.2.99.20), encoded by At1g68890/At1g68900. Imported from aragem model, gpr from Uniprot
- (1R,6R)-6-Hydroxy-2-succinylcyclohexa-2,4-diene-1-carboxylate + 0.433019 prot_Q15KI9 => H2O, water + 2-Succinylbenzoate in the chloroplast. (1R,6R)-6-hydroxy-2-succinylcyclohexa-2,4-diene-1-carboxylate hydrolyase (2-succinylbenzoate-forming) (EC 4.2.1.113), encoded by At1g68890/At1g68900. Imported from aragem model, gpr from Uniprot